Lipopolysaccharide biosynthesis in Pasteurella multocida (strain HN06)
Subsystem of Path2Models BMID000000141732, a genome-scale metabolic model of Pasteurella multocida (strain HN06). It holds 21 reactions and 18 genes.
The model assigns no subsystems; reactions are grouped by the KEGG pathway of their KEGG reaction, so a group may be only a fragment of its pathway. Arrows are two-way because the pipeline did not curate directions.

reaction | equation | compartment | EC | gene rule | PMID
MNXR4759_i: D-glycero-beta-D-manno-heptose-7-phosphate aldose-ketose-isomerase | sedoheptulose 7-phosphate(2-) <=> D-glycero-beta-D-manno-heptose 7-phosphate | intracellular | 5.3.1.28 | PMCN06_0678 or PMCN06_1181 | -
MNXR2785_i: ATP:D-glycero-beta-D-manno-heptose 7-phosphate 1-phosphotransferase | H(+) + D-glycero-beta-D-manno-heptose 1,7-bisphosphate + ADP <=> D-glycero-beta-D-manno-heptose 7-phosphate + ATP | intracellular | 2.7.1.167 | PMCN06_0962 | -
MNXR2786_i: D-glycero-beta-D-manno-heptose 1,7-bisphosphate 7-phosphohydrolase | D-glycero-beta-D-manno-heptose 1,7-bisphosphate + H2O <=> D-glycero-beta-D-manno-heptose 1-phosphate + phosphate | intracellular | 3.1.3.82 | PMCN06_2045 | -
MNXR55602_i: ATP:D-glycero-beta-D-manno-heptose 1-phosphate adenylyltransferase | H(+) + D-glycero-beta-D-manno-heptose 1-phosphate + ATP <=> diphosphate(3-) + ADP-D-glycero-D-manno-heptose(2-) | intracellular | 2.7.7.70 | PMCN06_0962 | -
MNXR55011_i: ADP-D-glycero-D-manno-heptose 6-epimerase | ADP-D-glycero-D-manno-heptose(2-) <=> ADP-L-glycero-beta-D-manno-heptose | intracellular | 5.1.3.20 | PMCN06_2010 | -
MNXR3174_i: CTP:3-deoxy-D-manno-octulosonate cytidylyltransferase | H(+) + diphosphate(3-) + CMP-3-deoxy-D-manno-octulosonate <=> CTP(3-) + 3-deoxy-D-manno-octulosonate | intracellular | 2.7.7.38 | PMCN06_0935 | -
MNXR3175_i: 3-Deoxy-D-manno-octulosonate-8-phosphate 8-phosphohydrolase | phosphate + 3-deoxy-D-manno-octulosonate <=> 8-phosphonato-3-deoxy-D-manno-oct-2-ulosonate(3-) + H2O | intracellular | 3.1.3.45 | PMCN06_0550 | -
MNXR3176_i: phosphoenolpyruvate:D-arabinose-5-phosphate C-(1-carboxyvinyl)transferase (phosphate-hydrolysing, 2-carboxy-2-oxoethyl-forming) | D-arabinose 5-phosphate + H2O + phosphoenolpyruvate <=> 8-phosphonato-3-deoxy-D-manno-oct-2-ulosonate(3-) + phosphate | intracellular | 2.5.1.55, 4.1.2.16 | PMCN06_0588 | -
MNXR26675_i: R05075 | holo-[acyl-carrier protein] + Kdo2-lipid A(6-) <=> (KDO)2-(lauroyl)-lipid IVA + myristoyl-[acyl-carrier protein] | intracellular | 2.3.1.- | PMCN06_0381 | -
MNXR37169_i: R05146 | (KDO)2-(lauroyl)-lipid IVA + holo-[acyl-carrier protein] <=> a dodecanoyl-[acp] + (KDO)2-lipid IVA | intracellular | 2.3.1.- | PMCN06_0963 | -
MNXR3620_i: CMP-3-deoxy-D-manno-oct-2-ulosonate:(KDO)-lipid IVA 3-deoxy-D-manno-oct-2-ulosonate transferase | H(+) + CMP + (KDO)2-lipid IVA <=> (KDO)-lipid IVA + CMP-3-deoxy-D-manno-octulosonate | intracellular | 2.4.99.13 | PMCN06_1972 | -
MNXR3619_i: CMP-3-deoxy-D-manno-oct-2-ulosonate:lipid IVA 3-deoxy-D-manno-oct-2-ulosonate transferase | H(+) + (KDO)-lipid IVA + CMP <=> lipid IVA(4-) + CMP-3-deoxy-D-manno-octulosonate | intracellular | 2.4.99.12 | PMCN06_1972 | -
MNXR5010_i: ATP:2,3,2',3'-tetrakis(3-hydroxytetradecanoyl)-D-glucosaminyl-beta-D-1,6-glucosaminyl-alpha-phosphate 4-O'-phosphotransferase | H(+) + lipid IVA(4-) + ADP <=> lipid A disaccharide + ATP | intracellular | 2.7.1.130 | PMCN06_0937 | -
MNXR55674_i: UDP-2,3-bis(3-hydroxytetradecanoyl)glucosamine:2,3-bis-(3-hydroxytetradecanoyl)-alpha-D-glucosaminyl-1-phosphate 2,3-bis(3-hydroxytetradecanoyl)-glucosaminyltransferase | H(+) + lipid A disaccharide + UDP <=> UDP-2,3-bis(3-hydroxytetradecanoyl)-D-glucosamine(2-) + lipid X(2-) | intracellular | 2.4.1.182 | PMCN06_1326 | -
MNXR5314_i: UDP-2,3-bis[(3R)-3-hydroxymyristoyl]-alpha-D-glucosamine 2,3-bis[(3R)-3-hydroxymyristoyl]-beta-D-glucosaminyl 1-phosphate phosphohydrolase | 2 H(+) + lipid X(2-) + UMP(2-) <=> UDP-2,3-bis(3-hydroxytetradecanoyl)-D-glucosamine(2-) + H2O | intracellular | 3.6.1.54 | PMCN06_1202 | -
MNXR36061_i: (3R)-3-hydroxymyristoyl-[acyl-carrier protein]:UDP-3-O-[(3R)-3-hydroxymyristoyl]-alpha-D-glucosamine N-acetyltransferase | UDP-2,3-bis(3-hydroxytetradecanoyl)-D-glucosamine(2-) + holo-[acyl-carrier protein] <=> (3R)-3-Hydroxytetradecanoyl-[acyl-carrier protein] + UDP-3-O-[(3R)-3-hydroxytetradecanoyl]-D-glucosamine(1-) | intracellular | 2.3.1.191 | PMCN06_1329 | -
MNXR36064_i: (R)-3-Hydroxytetradecanoly-[acyl-carrier-protein]:UDP-N-acetyl-glucosamine 3-O-(3-hydroxytetradecanoyl)transferase | UDP-3-O-[(3R)-3-hydroxytetradecanoyl]-N-acetyl-alpha-D-glucosamine + holo-[acyl-carrier protein] <=> (3R)-3-Hydroxytetradecanoyl-[acyl-carrier protein] + UDP-N-acetyl-alpha-D-glucosamine(2-) | intracellular | 2.3.1.129 | PMCN06_1327 | -
MNXR56025_i: UDP-3-O-[(3R)-3-hydroxymyristoyl]-N-acetylglucosamine amidohydrolase | H2O + UDP-3-O-[(3R)-3-hydroxytetradecanoyl]-N-acetyl-alpha-D-glucosamine <=> UDP-3-O-[(3R)-3-hydroxytetradecanoyl]-D-glucosamine(1-) + acetate | intracellular | 3.5.1.108 | PMCN06_1154 | -
MNXR9049_i: ATP:(KDO)-lipid IVA 3-deoxy-alpha-D-manno-oct-2-ulopyranose 4-phosphotransferase | H(+) + 4-phospho-(KDO)-lipid IVA + ADP <=> (KDO)-lipid IVA + ATP | intracellular | 2.7.1.166 | PMCN06_1970 | -
MNXR9056_i: D-glycero-alpha-D-manno-heptose 1,7-bisphosphate 7-phosphohydrolase | H2O + D-glycero-alpha-D-manno-heptose 1,7-bisphosphate <=> D-glycero-alpha-D-manno-heptose 1-phosphate + phosphate | intracellular | 3.1.3.83 | PMCN06_2045 | -
MNXR19003_i: D-glycero-alpha-D-manno-heptose 7-phosphate aldose-ketose-isomerase | sedoheptulose 7-phosphate(2-) <=> D-glycero-alpha-D-manno-heptose 7-phosphate | intracellular | 5.3.1.28 | PMCN06_0678 or PMCN06_1181 | -

Genes: PMCN06_0935, PMCN06_0550, PMCN06_0937, PMCN06_1326, PMCN06_0678, PMCN06_1181, PMCN06_2045, PMCN06_0962, PMCN06_0963, PMCN06_0381, PMCN06_1972, PMCN06_2010, PMCN06_1202, PMCN06_0588, PMCN06_1329, PMCN06_1154, PMCN06_1327, PMCN06_1970